Nucleotide Metabolism in Weissella paramesenteroides ATCC 33313
Subsystem of EMBL GEMs Weissella paramesenteroides ATCC 33313, a genome-scale metabolic model of Weissella paramesenteroides ATCC 33313. It holds 3 reactions and 3 genes.
The model file names no subsystems; reactions are grouped by the subsystem or pathway that their identifiers have in BiGG, VMH, KEGG or MetaCyc, so a group may be only a fragment of its pathway.

reaction | equation | compartment | EC | gene rule | PMID
Adenylate kinase (Inorganic triphosphate) | AMP + Inorganic triphosphate ⇌ ADP + Diphosphate | cytosol | 2.7.4.3 | WP_002827968.1 | -
CMP deaminase | CMP + H+ + H2O → Ammonium + UMP | cytosol | 3.5.4.12 | WP_002829223.1 | -
CTP synthase  NH3 | ATP + Ammonium + UTP → ADP + CTP + 2 H+ + Phosphate | cytosol | 6.3.4.2 | WP_040760983.1 | -

Genes: WP_002827968.1, WP_002829223.1, WP_040760983.1